One subsystem of 265669.9 (emmamglass/PATHGENN), a genome-scale metabolic model of Listeria monocytogenes serotype 4b str. F2365: 16 reactions and 64 genes.
The model file names no subsystems; reactions are grouped by the subsystem or pathway that their identifiers have in BiGG, VMH, KEGG or MetaCyc, so a group may be only a fragment of its pathway.
Gene identifiers with a prefix, such as lmf:LMOf2365_0571, appear to be sequence matches in KEGG and can belong to other species.

1. Protein-N(pai)-phosphohistidine:sugar N(pai)-phosphotransferase, EC 2.7.1.69
   Sorbitol + Protein N-pros-phosphohistidine <-> D-mannitol-1-phosphate + Protein histidine  (cytosol)
   Genes: lmf:LMOf2365_0571 or lmf:LMOf2365_0572 or lmf:LMOf2365_0573

2. Protein-N(pai)-phosphohistidine:sugar N(pai)-phosphotransferase, EC 2.7.1.69
   D-Fructose + Protein N-pros-phosphohistidine <-> D-fructose-1-phosphate + Protein histidine  (cytosol)
   Genes: lmt:LMRG_00093 or lmc:Lm4b_00377 or lmf:LMOf2365_2305 or lmc:Lm4b_00423 or lmn:LM5578_2338 or lmc:Lm4b_02161 or lmo:lmo0427 or lmf:LMOf2365_2720 or gwc:GWCH70_3394 or lmf:LMOf2365_0660 or lmog:BN389_03810 or lmc:Lm4b_02160 or lmog:BN389_04260 or tit:Thit_2024 or lmf:LMOf2365_0444 or lmf:LMOf2365_0442

3. D-Fructose 1-phosphate D-glyceraldehyde-3-phosphate-lyase, EC 4.1.2.13
   D-fructose-1-phosphate <-> D-Glyceraldehyde + Glycerone-phosphate  (cytosol)
   Genes: lmf:LMOf2365_0379 or lmf:LMOf2365_2167 or lmf:LMOf2365_2168

4. L-Rhamnulose-1-phosphate lactaldehyde-lyase, EC 4.1.2.19
   L-Rhamnulose 1-phosphate <-> L-Lactaldehyde + Glycerone-phosphate  (cytosol)
   Genes: lmf:LMOf2365_2837

5. L-Fuculose-1-Phosphate Lactaldehyde-Lyase, EC 4.1.2.17
   L-Fuculose1-phosphate <-> Glycerone-phosphate + L-Lactaldehyde  (cytosol)
   Genes: lmf:LMOf2365_2126

6. Fructose-1-Phosphate Kinase, EC 2.7.1.56
   ATP + D-fructose-1-phosphate <-> ADP + H+ + D-fructose-1,6-bisphosphate  (cytosol)
   Genes: lmf:LMOf2365_2306 or lmf:LMOf2365_2127

7. Protein-N(pai)-phosphohistidine:sugar N(pai)-phosphotransferase, EC 2.7.1.69
   beta-D-Mannose + Protein N-pros-phosphohistidine <-> D-mannose-6-phosphate + Protein histidine  (cytosol)
   Genes: ljf:FI9785_1601 or lmo:lmo0098 or bcir:C2I06_15495 or lmt:LMRG_02346 or stea:C0679_01790 or bcl:ABC4073 or lmo:lmo0784 or lmf:LMOf2365_0026 or lmo:lmo0096 or lmn:LM5578_2998 or lmf:LMOf2365_0799 or lmo:lmo0781 or brb:EH207_09350 or lmf:LMOf2365_2020 or lmf:LMOf2365_0024

8. D-Mannose 6-phosphate 1,6-phosphomutase, EC 5.4.2.8
   D-Mannose1-phosphate <-> D-mannose-6-phosphate  (cytosol)
   Genes: lmf:LMOf2365_0882 or lmf:LMOf2365_1901

9. D-mannose-6-phosphate aldose-ketose-isomerase, EC 5.3.1.8
   D-mannose-6-phosphate <-> 6-O-phosphonato-beta-D-fructofuranose  (cytosol)
   Genes: lmf:LMOf2365_2143 or obt:OPIT5_14900

10. ATP:D-fructose 6-phosphotransferase, EC 2.7.1.1, 2.7.1.4
   ATP + D-Fructose <-> ADP + H+ + 6-O-phosphonato-beta-D-fructofuranose  (cytosol)
   Genes: lmf:LMOf2365_0829

11. Protein-N(pai)-phosphohistidine:sugar N(pai)-phosphotransferase, EC 2.7.1.69
   D-Mannitol + Protein N-pros-phosphohistidine <-> 1-O-phosphonato-D-mannitol + Protein histidine  (cytosol)
   Genes: lmf:LMOf2365_2785 or lmf:LMOf2365_2787 or dat:HRM2_08670

12. D-Allose-6-Phosphate Aldose-Ketose-Isomerase, EC 5.3.1.-
   D-Allose 6-phosphate <-> Allulose 6-phosphate  (cytosol)
   Genes: lmf:LMOf2365_2654 or twi:Thewi_0157 or lmt:LMRG_02207 or lmf:LMOf2365_0527 or lmf:LMOf2365_0365

13. beta-D-Fructan fructohydrolase, EC 3.2.1.80
   Levan + H2O <-> D-Fructose  (cytosol)
   Genes: cpat:CLPA_c07400 or lpap:LBPC_0342 or lca:LSEI_0564 or lpi:LBPG_02559 or lmal:LM596_10215

14. D-Glucitol:NAD+ 2-oxidoreductase, EC 1.1.1.124, 1.1.1.138, 1.1.1.14
   NAD + Sorbitol <-> NADH + H+ + D-Fructose  (cytosol)
   Genes: lmf:LMOf2365_0535 or lmf:LMOf2365_2644 or lmf:LMOf2365_2643

15. L-Rhamnose ketol-isomerase, EC 5.3.1.14
   alpha-L-Rhamnose <-> L-Rhamnulose  (cytosol)
   Genes: lmf:LMOf2365_2838

16. ATP:L-rhamnulose 1-phosphotransferase, EC 2.7.1.5
   L-Rhamnulose + ATP <-> ADP + H+ + L-Rhamnulose 1-phosphate  (cytosol)
   Genes: lmf:LMOf2365_2839

Genes: lmf:LMOf2365_0379, lmf:LMOf2365_2167, lmf:LMOf2365_2168, lmf:LMOf2365_0571, lmf:LMOf2365_0572, lmf:LMOf2365_0573, lmt:LMRG_00093, lmc:Lm4b_00377, lmf:LMOf2365_2305, lmc:Lm4b_00423, lmn:LM5578_2338, lmc:Lm4b_02161, lmo:lmo0427, lmf:LMOf2365_2720, gwc:GWCH70_3394, lmf:LMOf2365_0660, lmog:BN389_03810, lmc:Lm4b_02160, lmog:BN389_04260, tit:Thit_2024, lmf:LMOf2365_0444, lmf:LMOf2365_0442, ljf:FI9785_1601, lmo:lmo0098, bcir:C2I06_15495, lmt:LMRG_02346, stea:C0679_01790, bcl:ABC4073, lmo:lmo0784, lmf:LMOf2365_0026, lmo:lmo0096, lmn:LM5578_2998, lmf:LMOf2365_0799, lmo:lmo0781, brb:EH207_09350, lmf:LMOf2365_2020, lmf:LMOf2365_0024, lmf:LMOf2365_2654, twi:Thewi_0157, lmt:LMRG_02207, lmf:LMOf2365_0527, lmf:LMOf2365_0365, cpat:CLPA_c07400, lpap:LBPC_0342, lca:LSEI_0564, lpi:LBPG_02559, lmal:LM596_10215, lmf:LMOf2365_2306, lmf:LMOf2365_2127, lmf:LMOf2365_2837, lmf:LMOf2365_2785, lmf:LMOf2365_2787, dat:HRM2_08670, lmf:LMOf2365_0535, lmf:LMOf2365_2644, lmf:LMOf2365_2643, lmf:LMOf2365_0882, lmf:LMOf2365_1901, lmf:LMOf2365_2143, obt:OPIT5_14900, lmf:LMOf2365_2126, lmf:LMOf2365_2839, lmf:LMOf2365_0829, lmf:LMOf2365_2838

Subsystem: Fructose and mannose metabolism